gluconeogenesis I in Gemmata massiliana
Subsystem of Gemmata_massiliana (AuReMe/HoloInteract), a genome-scale metabolic model of Gemmata massiliana. It holds 7 reactions and 9 genes.

- 2-phospho-D-glycerate <=> phosphoenolpyruvate + H2O in the cytosol. phosphopyruvate hydratase, encoded by SOIL9_RS23640.
- 2-phospho-D-glycerate <=> 3-phospho-D-glycerate in the cytosol. 2,3-bisphosphoglycerate-independent phosphoglycerate mutase, encoded by (SOIL9_RS40770) or (SOIL9_RS07565).
- 3-phospho-D-glycerate + ATP <=> 3-phospho-D-glyceroyl phosphate + ADP in the cytosol. phosphoglycerate kinase, encoded by SOIL9_RS28840.
- D-glyceraldehyde 3-phosphate + phosphate + NAD+ <=> H+ + 3-phospho-D-glyceroyl phosphate + NADH in the cytosol. type I glyceraldehyde-3-phosphate dehydrogenase, encoded by SOIL9_RS28835.
- (S)-malate + NAD+ <=> oxaloacetate + NADH + H+ in the cytosol. malate dehydrogenase, encoded by SOIL9_RS28820.
- α-D-glucose 6-phosphate <=> β-D-fructofuranose 6-phosphate in the cytosol. glucose-6-phosphate isomerase, encoded by (SOIL9_RS03335) or (SOIL9_RS07560).
- D-glyceraldehyde 3-phosphate <=> glycerone phosphate in the cytosol. triose-phosphate isomerase, encoded by SOIL9_RS05135.

Genes: SOIL9_RS23640, SOIL9_RS40770, SOIL9_RS07565, SOIL9_RS28835, SOIL9_RS28820, SOIL9_RS03335, SOIL9_RS07560, SOIL9_RS28840, SOIL9_RS05135